CoA synthesis in Staphylococcus aureus M0628
Subsystem of AGORA2 Staphylococcus aureus M0628, a genome-scale metabolic model of Staphylococcus aureus M0628, version 2.01. It holds 11 reactions and 10 genes.

reaction | equation | compartment | EC | gene rule | PMID
ACPS1: acyl-carrier protein synthase | apoprotein + CoA → acyl carrier protein + H+ + adenosine 3,5-bismonophosphate(4-) | cytosol | 2.7.8.7 | U5C_RS11760 | -
MOHMT: 3-methyl-2-oxobutanoate hydroxymethyltransferase | 3-methyl-2-oxobutanoate + H2O + 5,10-Methylenetetrahydrofolate → 2-Dehydropantoate + 5,6,7,8-Tetrahydrofolate | cytosol | 2.1.2.11 | 1158461.3.2062.peg | -
DPR: 2-dehydropantoate 2-reductase | 2-Dehydropantoate + H+ + NADPH → NADP+ + (R)-Pantoate | cytosol | 1.1.1.169 | 1158461.3.1905.peg or 1158461.3.2063.peg | -
PANTS: pantothenate synthase | beta-alanine + ATP + (R)-Pantoate → AMP + H+ + (R)-Pantothenate + Diphosphate | cytosol | 6.3.2.1 | 1158461.3.2061.peg | -
PNTK: Pantothenate Kinase | ATP + (R)-Pantothenate → D-4-Phosphopantothenate + ADP + H+ | cytosol | 2.7.1.33 | 1158461.3.1595_8.peg | -
PPNCL3: Phosphopantothenate-Cysteine Ligase | D-4-Phosphopantothenate + ATP + L-cysteine → N-((R)-4-Phosphopantothenoyl)-L-cysteine + AMP + H+ + Diphosphate | cytosol | 6.3.2.-, 6.3.2.5 | U5C_RS07155 | -
PPCDC: Phosphopantothenoylcysteine Decarboxylase | N-((R)-4-Phosphopantothenoyl)-L-cysteine + H+ → CO2 + Pantetheine 4-phosphate | cytosol | 4.1.1.36 | 1158461.3.632.peg | -
PTPAT: Phosphopantetheine Adenylyltransferase (Ec 2.7.7.3) | ATP + H+ + Pantetheine 4-phosphate → Dephospho-CoA + Diphosphate | cytosol | - | 1158461.3.542_15.peg | -
DPCOAK: Dephospho Coenzyme A Kinase | ATP + Dephospho-CoA → ADP + CoA + H+ | cytosol | 2.7.1.24 | 1158461.3.1111_12.peg | -
r0578: ATP:Pantothenate 4-Phosphotransferase | ATP + pantetheine ⇌ ADP + H+ + Pantetheine 4-phosphate | cytosol | 2.7.1.33 | 1158461.3.1595_8.peg | -
r0671: (R)-4-Phosphopantothenate:L-Cysteine Ligase Ec:6.3.2.5 | D-4-Phosphopantothenate + CTP + L-cysteine → N-((R)-4-Phosphopantothenoyl)-L-cysteine + CMP + H+ + Diphosphate | cytosol | 6.3.2.5 | 1158461.3.632.peg | -

Genes: U5C_RS11760, 1158461.3.1111_12.peg, 1158461.3.1905.peg, 1158461.3.2063.peg, 1158461.3.2062.peg, 1158461.3.2061.peg, 1158461.3.1595_8.peg, 1158461.3.632.peg, U5C_RS07155, 1158461.3.542_15.peg